One subsystem of Gut microbiome atlas model msp_0023, a genome-scale metabolic model of Bacteroides caccae (metagenomic species pangenome msp_0023): 19 reactions.
The model file names no subsystems; reactions are grouped by the subsystem or pathway that their identifiers have in BiGG, VMH, KEGG or MetaCyc, so a group may be only a fragment of its pathway.

1. L-Serine hydro-lyase (adding indoleglycerol-phosphate), EC 4.2.1.20
   L-Serine + indol => H2O + L-Tryptophan  (cytosol)

2. L-Arogenate hydro-lyase (decarboxylating), EC 4.2.1.51, 4.2.1.91
   H+ + Pretyrosine => H2O + CO2 + L-Phenylalanine  (cytosol)

3. L-arogenate:NAD+ oxidoreductase, EC 1.3.1.43, 1.3.1.78, 1.3.1.79
   NADP + Pretyrosine => NADPH + CO2 + L-Tyrosine  (cytosol)

4. Phosphoenolpyruvate:D-erythrose-4-phosphate, EC 2.5.1.54, 4.1.2.15
   H2O + Phosphoenolpyruvate + D-Erythrose4-phosphate => Phosphate + H+ + DAHP  (cytosol)

5. 2-Dehydro-3-deoxy-D-arabino-heptonate 7-phosphate phosphate-lyase, EC 4.2.3.4, 4.6.1.3
   DAHP => Phosphate + H+ + 5-Dehydroquinate  (cytosol)

6. 3-Dehydroquinate hydro-lyase, EC 4.2.1.10
   5-Dehydroquinate => H2O + 3-Dehydroshikimate  (cytosol)

7. Shikimate:NADP+ 5-oxidoreductase, EC 1.1.1.25, 1.1.1.282
   NADP + Shikimate <=> NADPH + H+ + 3-Dehydroshikimate  (cytosol)

8. (1S,2R)-1-C-(indol-3-yl)glycerol 3-phosphate, EC 4.1.2.8, 4.2.1.20
   Glyceraldehyde3-phosphate + indol => Indoleglycerol phosphate  (cytosol)

9. ATP:shikimate 3-phosphotransferase, EC 2.7.1.71
   ATP + Shikimate => ADP + 3-phosphoshikimate  (cytosol)

10. Phosphoenolpyruvate:3-phosphoshikimate, EC 2.5.1.19
   Phosphoenolpyruvate + 3-phosphoshikimate <=> Phosphate + H+ + 5-O--1-Carboxyvinyl-3-phosphoshikimate  (cytosol)

11. 5-O-(1-Carboxyvinyl)-3-phosphoshikimate phosphate-lyase, EC 4.2.3.5
   5-O--1-Carboxyvinyl-3-phosphoshikimate => Phosphate + H+ + Chorismate  (cytosol)

12. Chorismate pyruvate-lyase (amino-accepting), EC 4.1.3.27
   NH3 + Chorismate => H2O + Pyruvate + H+ + Anthranilate  (cytosol)

13. N-(5-Phospho-D-ribosyl)anthranilate:pyrophosphate, EC 2.4.2.18
   Anthranilate + PRPP => PPi + N-5-phosphoribosyl-anthranilate  (cytosol)

14. N-(5-Phospho-beta-D-ribosyl)anthranilate ketol-isomerase, EC 5.3.1.24
   N-5-phosphoribosyl-anthranilate <=> 1-(2-carboxyphenylamino)-1-deoxyribulose 5-phosphate  (cytosol)

15. 1-(2-Carboxyphenylamino)-1-deoxy-D-ribulose-5-phosphate, EC 4.1.1.48
   H+ + 1-(2-carboxyphenylamino)-1-deoxyribulose 5-phosphate => H2O + CO2 + Indoleglycerol phosphate  (cytosol)

16. Chorismate pyruvate-lyase (amino-accepting), EC 4.1.3.27
   L-Glutamine + Chorismate => Pyruvate + L-Glutamate + H+ + Anthranilate  (cytosol)

17. Chorismate pyruvatemutase, EC 5.4.99.5
   Chorismate => Prephenate  (cytosol)

18. Prephenate hydro-lyase (decarboxylating), EC 4.2.1.51, 4.2.1.91
   H+ + Prephenate => H2O + CO2 + Phenylpyruvate  (cytosol)

19. Prephenate:NAD+ oxidoreductase(decarboxylating), EC 1.3.1.12, 1.3.1.43, 1.3.1.52
   NAD + Prephenate => NADH + CO2 + p-hydroxyphenylpyruvate  (cytosol)

Subsystem: Phenylalanine, tyrosine and tryptophan biosynthesis